A KEGG organism pathway
Organism: Granulicella sp. 5B5 (Prokaryotes > Bacteria > Acidobacteriota > Granulicella)
Projected from a reference pathway through KEGG orthologs, so not all of it need apply to this organism.
Only part of this genome's gene assignments is listed here.

Reaction sequence 1:
Step 1: beta-D-Glucose 6-phosphate => D-Glucono-1,5-lactone 6-phosphate. beta-D-Glucose 6-phosphate + NADP+ <=> D-Glucono-1,5-lactone 6-phosphate + NADPH + H+ (R02736, EC 1.1.1.363, 1.1.1.49). Catalysed by glucose-6-phosphate 1-dehydrogenase: zwf (GOB94_10370), zwf (GOB94_15375). Alternatively: beta-D-Glucose 6-phosphate + NAD+ <=> D-Glucono-1,5-lactone 6-phosphate + NADH + H+ (R10907, EC 1.1.1.363). Catalysed by glucose-6-phosphate 1-dehydrogenase: zwf.
Step 2: D-Glucono-1,5-lactone 6-phosphate => 6-Phospho-D-gluconate. D-Glucono-1,5-lactone 6-phosphate + H2O <=> 6-Phospho-D-gluconate (R02035, EC 3.1.1.31). Catalysed by 6-phosphogluconolactonase: pgl (GOB94_10375).
Step 3: 6-Phospho-D-gluconate => D-Ribulose 5-phosphate. 6-Phospho-D-gluconate + NADP+ <=> D-Ribulose 5-phosphate + CO2 + NADPH + H+ (R01528, EC 1.1.1.44). Catalysed by 6-phosphogluconate dehydrogenase: gnd (GOB94_05630), gnd (GOB94_10365), gnd (GOB94_15380). Alternatively: 6-Phospho-D-gluconate + NAD+ <=> D-Ribulose 5-phosphate + CO2 + NADH + H+ (R10221, EC 1.1.1.343). Catalysed by 6-phosphogluconate dehydrogenase: gnd.
Step 4: D-Ribulose 5-phosphate <=> D-Xylulose 5-phosphate (R01529, EC 5.1.3.1). Catalysed by ribulose-phosphate 3-epimerase: GOB94_10440.
Step 5: From the product of step 3: D-Ribulose 5-phosphate <=> D-Ribose 5-phosphate. D-Ribose 5-phosphate <=> D-Ribulose 5-phosphate (R01056, EC 5.3.1.6). Catalysed by ribose 5-phosphate isomerase A: rpiA (GOB94_10355).
Step 6: D-Ribose 5-phosphate + D-Xylulose 5-phosphate <=> Sedoheptulose 7-phosphate + D-Glyceraldehyde 3-phosphate. Sedoheptulose 7-phosphate + D-Glyceraldehyde 3-phosphate <=> D-Ribose 5-phosphate + D-Xylulose 5-phosphate (R01641, EC 2.2.1.1). Catalysed by transketolase: tkt (GOB94_10350).
Step 7: Sedoheptulose 7-phosphate + D-Glyceraldehyde 3-phosphate <=> D-Erythrose 4-phosphate + D-Fructose 6-phosphate (R08575, EC 2.2.1.2). Catalysed by transaldolase: GOB94_09755.
Step 8: D-Erythrose 4-phosphate + D-Xylulose 5-phosphate <=> D-Fructose 6-phosphate + D-Glyceraldehyde 3-phosphate. D-Fructose 6-phosphate + D-Glyceraldehyde 3-phosphate <=> D-Erythrose 4-phosphate + D-Xylulose 5-phosphate (R01067, EC 2.2.1.1). Catalysed by transketolase: tkt.
Step 9: D-Fructose 6-phosphate <=> alpha-D-Glucose 6-phosphate. alpha-D-Glucose 6-phosphate <=> D-Fructose 6-phosphate (R13199, EC 5.3.1.9). Catalysed by glucose-6-phosphate isomerase: GOB94_02700.
Step 10: alpha-D-Glucose 6-phosphate <=> beta-D-Glucose 6-phosphate (R02739, EC 5.3.1.9). Catalysed by glucose-6-phosphate isomerase: GOB94_02700.

Further reactions:
* D-Fructose 1,6-bisphosphate <=> D-Glyceraldehyde 3-phosphate. D-Fructose 1,6-bisphosphate <=> Glycerone phosphate + D-Glyceraldehyde 3-phosphate (R01068, EC 4.1.2.13). Catalysed by fructose-bisphosphate aldolase, class I: GOB94_15410.
* 2-Dehydro-3-deoxy-6-phospho-D-gluconate <=> D-Glyceraldehyde 3-phosphate + Pyruvate (R05605, EC 4.1.2.14). Catalysed by 2-dehydro-3-deoxyphosphogluconate aldolase / (4S)-4-hydroxy-2-oxoglutarate aldolase: eda (GOB94_03615).
* D-Ribose 5-phosphate <=> 5-Phospho-alpha-D-ribose 1-diphosphate. ATP + D-Ribose 5-phosphate <=> AMP + 5-Phospho-alpha-D-ribose 1-diphosphate (R01049, EC 2.7.6.1). Catalysed by ribose-phosphate pyrophosphokinase: prs (GOB94_08040).
* 2-Dehydro-3-deoxy-D-gluconate => 2-Dehydro-3-deoxy-6-phospho-D-gluconate. ATP + 2-Dehydro-3-deoxy-D-gluconate <=> ADP + 2-Dehydro-3-deoxy-6-phospho-D-gluconate (R01541, EC 2.7.1.45). Catalysed by 2-dehydro-3-deoxygluconokinase: GOB94_03620.
* D-Xylulose 5-phosphate => D-Glyceraldehyde 3-phosphate. D-Xylulose 5-phosphate + Orthophosphate <=> Acetyl phosphate + D-Glyceraldehyde 3-phosphate + H2O (R01621, EC 4.1.2.9). Catalysed by xylulose-5-phosphate/fructose-6-phosphate phosphoketolase: GOB94_00955, GOB94_15415.
* D-Fructose 1,6-bisphosphate => D-Fructose 6-phosphate. D-Fructose 1,6-bisphosphate + H2O <=> D-Fructose 6-phosphate + Orthophosphate (R00762, EC 3.1.3.11). Catalysed by fructose-1,6-bisphosphatase I: GOB94_03185.
* alpha-D-Glucose 6-phosphate <=> beta-D-Fructose 6-phosphate (R02740, EC 5.3.1.9). Catalysed by glucose-6-phosphate isomerase: GOB94_02700.
* D-Gluconic acid => 6-Phospho-D-gluconate. ATP + D-Gluconic acid <=> ADP + 6-Phospho-D-gluconate (R01737, EC 2.7.1.12). Catalysed by gluconokinase: GOB94_13695.
* D-Glucono-1,5-lactone => D-Gluconic acid. D-Glucono-1,5-lactone + H2O <=> D-Gluconic acid (R01519, EC 3.1.1.17). Catalysed by gluconolactonase: GOB94_16380.
* D-Ribose <=> D-Ribose 5-phosphate. ATP + D-Ribose <=> ADP + D-Ribose 5-phosphate (R01051, EC 2.7.1.15). Catalysed by ribokinase: rbsK (GOB94_05165).
* alpha-D-Ribose 1-phosphate <=> D-Ribose 5-phosphate (R01057, EC 5.4.2.2). Catalysed by phosphoglucomutase: GOB94_04505.
* beta-D-Glucose <=> D-Glucono-1,5-lactone. beta-D-Glucose + NAD+ <=> D-Glucono-1,5-lactone + NADH + H+ (R01520, EC 1.1.1.47). Catalysed by glucose 1-dehydrogenase: GOB94_02920.
* beta-D-Glucose <=> D-Glucono-1,5-lactone. beta-D-Glucose + NADP+ <=> D-Glucono-1,5-lactone + NADPH + H+ (R01521, EC 1.1.1.47). Catalysed by glucose 1-dehydrogenase: GOB94_02920.
* 2-Deoxy-D-ribose 5-phosphate <=> D-Glyceraldehyde 3-phosphate. 2-Deoxy-D-ribose 5-phosphate <=> D-Glyceraldehyde 3-phosphate + Acetaldehyde (R01066, EC 4.1.2.4). Catalysed by deoxyribose-phosphate aldolase: deoC (GOB94_15560).
* Deoxyribose <=> 2-Deoxy-D-ribose 5-phosphate. 2-Deoxy-D-ribose 5-phosphate + ADP <=> Deoxyribose + ATP (R02750, EC 2.7.1.15). Catalysed by ribokinase: rbsK.

Name of this pathway: Pentose phosphate pathway - Granulicella sp. 5B5
KEGG pathway grb00030
Class: Metabolism > Carbohydrate metabolism

Modules complete in this genome:
* Pentose phosphate pathway (Pentose phosphate cycle) (M00004)
* PRPP biosynthesis, ribose-5P => PRPP (M00005)
* Pentose phosphate pathway, oxidative phase, glucose-6P => ribulose-5P (M00006)
* Pentose phosphate pathway, non-oxidative phase, fructose-6P => ribose-5P (M00007)
